Arginine and proline metabolism in an organism or community that the file does not name
Subsystem of Muricomes_sp000509105_MODEL (pavan-kumar-s/community_modelling), a genome-scale metabolic model of an organism or community that the file does not name. It holds 22 reactions and 29 genes.
The model file names no subsystems; reactions are grouped by the subsystem or pathway that their identifiers have in BiGG, VMH, KEGG or MetaCyc, so a group may be only a fragment of its pathway.

1. N2-Acetyl-L-ornithine:2-oxoglutarate aminotransferase, EC 2.6.1.11
   2-Oxoglutarate + N-Acetylornithine ⇌ L-Glutamate + 2-Acetamido-5-oxopentanoate  (cytosol)
   Genes: Muricomes_sp000509105.CDS.4728

2. ATP:L-glutamate 5-phosphotransferase, EC 2.7.2.11
   ATP + L-Glutamate → ADP + L-Glutamyl 5-phosphate  (cytosol)
   Genes: Muricomes_sp000509105.CDS.4736

3. L-glutamate-5-semialdehyde:NADP+ 5-oxidoreductase (phosphorylating), EC 1.2.1.41
   NADPH + H+ + L-Glutamyl 5-phosphate → NADP + Phosphate + L-Glutamate5-semialdehyde  (cytosol)
   Genes: Muricomes_sp000509105.CDS.4735

4. L-glutamate 5-semialdehyde dehydratase (spontaneous)
   L-Glutamate5-semialdehyde → H2O + H+ + 1-Pyrroline-5-carboxylate  (cytosol)

5. L-Proline:NADP+ 5-oxidoreductase, EC 1.5.1.2
   NADP + L-Proline ⇌ NADPH + 2 H+ + 1-Pyrroline-5-carboxylate  (cytosol)
   Genes: Muricomes_sp000509105.CDS.215

6. L-Proline:NAD+ 5-oxidoreductase, EC 1.5.1.2
   NAD + L-Proline ⇌ NADH + 2 H+ + 1-Pyrroline-5-carboxylate  (cytosol)
   Genes: Muricomes_sp000509105.CDS.215

7. Acetyl-CoA:L-glutamate N-acetyltransferase, EC 2.3.1.1
   Acetyl-CoA + L-Glutamate → CoA + H+ + N-Acetyl-L-glutamate  (cytosol)
   Genes: Muricomes_sp000509105.CDS.4730 or (Muricomes_sp000509105.CDS.3641 and Muricomes_sp000509105.CDS.1726 and Muricomes_sp000509105.CDS.4157 and Muricomes_sp000509105.CDS.307 and Muricomes_sp000509105.CDS.387 and Muricomes_sp000509105.CDS.803 and Muricomes_sp000509105.CDS.2525 and Muricomes_sp000509105.CDS.2524)

8. N2-Acetyl-L-ornithine:L-glutamate N-acetyltransferase, EC 2.3.1.35
   L-Glutamate + N-Acetylornithine ⇌ Ornithine + N-Acetyl-L-glutamate  (cytosol)
   Genes: Muricomes_sp000509105.CDS.4730

9. L-ornithine carboxy-lyase (putrescine-forming), EC 4.1.1.17
   Ornithine + H+ → CO2 + Putrescine  (cytosol)
   Genes: Muricomes_sp000509105.CDS.1102

10. carboxyspermidine:NADP+ oxidoreductase, EC 1.5.1.-, 1.5.1.43
   NADPH + H+ + Putrescine + L-Aspartate4-semialdehyde ⇌ H2O + NADP + (2S)-2-amino-5-[(3-aminopropyl)amino]pentanoate  (cytosol)
   Genes: Muricomes_sp000509105.CDS.4311

11. carboxyspermidine carboxy-lyase (spermidine-forming), EC 4.1.1.96, 4.1.1.-
   H+ + (2S)-2-amino-5-[(3-aminopropyl)amino]pentanoate → CO2 + Spermidine  (cytosol)
   Genes: Muricomes_sp000509105.CDS.4312

12. L-ornithine ammonia-lyase (cyclizing; L-proline-forming), EC 4.3.1.12
   Ornithine → NH3 + L-Proline  (cytosol)
   Genes: Muricomes_sp000509105.CDS.1504 and Muricomes_sp000509105.CDS.2424

13. proline racemase, EC 5.1.1.4
   L-Proline ⇌ D-Proline  (cytosol)
   Genes: Muricomes_sp000509105.CDS.2944

14. 5-Aminopentanoate:lipoate oxidoreductase (cyclizing), EC 1.21.4.1, 1.4.1.12
   5-Aminopentanoate + Lipoate ⇌ D-Proline + Dihydrolipoate  (cytosol)
   Genes: (Muricomes_sp000509105.CDS.2949 and Muricomes_sp000509105.CDS.2948) or Muricomes_sp000509105.CDS.2946 or Muricomes_sp000509105.CDS.2946

15. N2-Acetyl-L-ornithine amidohydrolase, EC 3.5.1.16, 3.5.1.14
   H2O + N-Acetylornithine ⇌ Acetate + Ornithine  (cytosol)
   Genes: Muricomes_sp000509105.CDS.1651

16. N-acetyl-L-citrulline amidohydrolase, EC 3.5.1.16
   H2O + N-Acetyl-L-citrulline ⇌ Acetate + Citrulline  (cytosol)
   Genes: Muricomes_sp000509105.CDS.1651

17. Carbamoyl-phosphate:L-ornithine carbamoyltransferase, EC 2.1.3.3
   Ornithine + Carbamoylphosphate → Phosphate + H+ + Citrulline  (cytosol)
   Genes: Muricomes_sp000509105.CDS.4172

18. ATP:N-acetyl-L-glutamate 5-phosphotransferase, EC 2.7.2.8
   ATP + N-Acetyl-L-glutamate ⇌ ADP + n-acetylglutamyl-phosphate  (cytosol)
   Genes: Muricomes_sp000509105.CDS.4729

19. N-acetyl-L-glutamate-5-semialdehyde:NADP+ 5-oxidoreductase (phosphrylating), EC 1.2.1.38
   NADPH + H+ + n-acetylglutamyl-phosphate → NADP + Phosphate + 2-Acetamido-5-oxopentanoate  (cytosol)
   Genes: Muricomes_sp000509105.CDS.4733

20. L-arginine carboxy-lyase (agmatine-forming), EC 4.1.1.19
   L-Arginine + H+ → CO2 + Agmatine  (cytosol)
   Genes: Muricomes_sp000509105.CDS.1102 and Muricomes_sp000509105.CDS.4309

21. Agmatine iminohydrolase, EC 3.5.3.12
   H2O + Agmatine → NH3 + N-Carbamoylputrescine  (cytosol)
   Genes: Muricomes_sp000509105.CDS.4313

22. N-Carbamoylputrescine amidohydrolase, EC 3.5.1.53
   H2O + 2 H+ + N-Carbamoylputrescine → CO2 + NH3 + Putrescine  (cytosol)
   Genes: Muricomes_sp000509105.CDS.4314

Genes: Muricomes_sp000509105.CDS.4736, Muricomes_sp000509105.CDS.4730, Muricomes_sp000509105.CDS.3641, Muricomes_sp000509105.CDS.1726, Muricomes_sp000509105.CDS.4157, Muricomes_sp000509105.CDS.307, Muricomes_sp000509105.CDS.387, Muricomes_sp000509105.CDS.803, Muricomes_sp000509105.CDS.2525, Muricomes_sp000509105.CDS.2524, Muricomes_sp000509105.CDS.1102, Muricomes_sp000509105.CDS.1504, Muricomes_sp000509105.CDS.2424, Muricomes_sp000509105.CDS.4728, Muricomes_sp000509105.CDS.4309, Muricomes_sp000509105.CDS.4729, Muricomes_sp000509105.CDS.215, Muricomes_sp000509105.CDS.1651, Muricomes_sp000509105.CDS.4314, Muricomes_sp000509105.CDS.2949, Muricomes_sp000509105.CDS.2948, Muricomes_sp000509105.CDS.2946, Muricomes_sp000509105.CDS.4735, Muricomes_sp000509105.CDS.4733, Muricomes_sp000509105.CDS.4313, Muricomes_sp000509105.CDS.4172, Muricomes_sp000509105.CDS.2944, Muricomes_sp000509105.CDS.4312, Muricomes_sp000509105.CDS.4311